One subsystem of SRR22360833_bin.5 (ParkinsonLab/Chicken_microbiome), a genome-scale metabolic model of an organism or community that the file does not name: 49 reactions and 2 genes.
The model file names no subsystems; reactions are grouped by the subsystem or pathway that their identifiers have in BiGG, VMH, KEGG or MetaCyc, so a group may be only a fragment of its pathway.

reaction | equation | compartment | EC | gene rule | PMID
D-Glucose-ABC transport | ATP [cytosol] + H2O [cytosol] + D-Glucose [extracellular space] => Phosphate [cytosol] + ADP [cytosol] + H+ [cytosol] + D-Glucose [cytosol] | several | 7.5.2.- | k141_118955_65_1798 | -
D-glucose transport via PEP:Pyr PTS | Phosphoenolpyruvate [cytosol] + D-Glucose [extracellular space] => Pyruvate [cytosol] + D-glucose-6-phosphate [cytosol] | several | - | k141_118955_65_1798 | -
calcium efflux  via ABC system | ATP [cytosol] + H2O [cytosol] + Ca2+ [cytosol] => Phosphate [cytosol] + ADP [cytosol] + H+ [cytosol] + Ca2+ [extracellular space] | several | 3.6.3.-, 3.6.3.8, 7.2.2.h | k141_14079_6211_3608 | -
Mg2+-importing ATPase | ATP [cytosol] + H2O [cytosol] + Mg [extracellular space] => Phosphate [cytosol] + ADP [cytosol] + H+ [cytosol] + Mg [cytosol] | several | 3.6.3.2, 7.2.2.m | k141_14079_6211_3608 | -
5-Methylthio-D-ribose transport in/out via proton symport | H+ [extracellular space] + 5-Methylthio-D-ribose [extracellular space] <=> H+ [cytosol] + 5-Methylthio-D-ribose [cytosol] | several | - | - | -
propionate transp or t in via proton symp or t | H+ [extracellular space] + Propionate [extracellular space] <=> H+ [cytosol] + Propionate [cytosol] | several | 2.A.20.-.- | - | -
(S)-Propane-1,2-diol transport via diffusion (extracellular to periplasm) | 1,2-Propanediol [cytosol] <=> 1,2-Propanediol [extracellular space] | several | - | - | -
acetaldehyde transport via diffusion (extracellular to periplasm) | Acetaldehyde [cytosol] <=> Acetaldehyde [extracellular space] | several | - | - | -
Cyanide transport via diffusion (extracellular to periplasm) | HCN [cytosol] <=> HCN [extracellular space] | several | - | - | -
Dimethyl sulfide transport via diffusion (extracellular to periplasm) | Methyl sulfide [cytosol] <=> Methyl sulfide [extracellular space] | several | - | - | -
formaldehyde transport via diffusion (extracellular to periplasm) | Formaldehyde [cytosol] <=> Formaldehyde [extracellular space] | several | - | - | -
Glyceraldehyde transport via diffusion (extracellular to periplasm) | D-Glyceraldehyde [cytosol] <=> D-Glyceraldehyde [extracellular space] | several | - | - | -
molybdate transport via diffusion (extracellular to periplasm) | Molybdate [cytosol] <=> Molybdate [extracellular space] | several | - | - | -
nitrious oxide transport via diffusion (extracellular to periplasm) | Nitrous oxide [cytosol] <=> Nitrous oxide [extracellular space] | several | - | - | -
nitric oxide transport via diffusion (extracellular to periplasm) | NO [cytosol] <=> NO [extracellular space] | several | - | - | -
propanal transport via diffusion (extracellular to periplasm) | Propanal [cytosol] <=> Propanal [extracellular space] | several | - | - | -
Trimethylamine N-oxide transport via diffusion (extracellular to periplasm) | (CH3)3NO [cytosol] <=> (CH3)3NO [extracellular space] | several | - | - | -
Methanethiol Transport | MTTL [extracellular space] <=> MTTL [cytosol] | several | - | - | -
Methane Transport | Methane [extracellular space] <=> Methane [cytosol] | several | - | - | -
Nitrogen exchange, diffusion | N2 [extracellular space] <=> N2 [cytosol] | several | - | - | -
Ex16 | hn [extracellular space] <=> hn [cytosol] | several | - | - | -
TrnRxn_cpd03662 | n-Butanol [cytosol] <=> n-Butanol [extracellular space] | several | - | - | -
Acetone diffusion | Acetone [cytosol] <=> Acetone [extracellular space] | several | - | - | -
rxn90023_c0 | 1,3-Propanediol [cytosol] <=> 1,3-Propanediol [extracellular space] | several | - | - | -
Transport of citrate, extracellular | 3 H+ [extracellular space] + Citrate [extracellular space] <=> 3 H+ [cytosol] + Citrate [cytosol] | several | 2.A.1.6.- | - | -
Riboflavin permease | Riboflavin [extracellular space] <=> Riboflavin [cytosol] | several | - | - | -
Branched chain amino acid:H+ symporter (Leucine) | H+ [extracellular space] + L-Leucine [extracellular space] <=> H+ [cytosol] + L-Leucine [cytosol] | several | - | - | -
Branched chain amino acid:H+ symporter (Isoleucine) | H+ [extracellular space] + L-Isoleucine [extracellular space] <=> H+ [cytosol] + L-Isoleucine [cytosol] | several | - | - | -
GLUt2 | H+ [extracellular space] + L-Glutamate [extracellular space] <=> H+ [cytosol] + L-Glutamate [cytosol] | several | - | - | -
HISt2 | H+ [extracellular space] + L-Histidine [extracellular space] <=> H+ [cytosol] + L-Histidine [cytosol] | several | - | - | -
Arginine symporter | H+ [extracellular space] + L-Arginine [extracellular space] <=> H+ [cytosol] + L-Arginine [cytosol] | several | - | - | -
Pantothenate reversible transport via proton symport | H+ [extracellular space] + PAN [extracellular space] <=> H+ [cytosol] + PAN [cytosol] | several | - | - | -
N-Acetyl-D-glucosamine transport via PEP:Pyr PTS | Phosphoenolpyruvate [cytosol] + N-Acetyl-D-glucosamine [extracellular space] => Pyruvate [cytosol] + N-Acetyl-D-glucosamine 6-phosphate [cytosol] | several | - | - | -
Transport of dicarboxylates, extracellular | 2 H+ [extracellular space] + Fumarate [extracellular space] <=> 2 H+ [cytosol] + Fumarate [cytosol] | several | 2.A.56.-.- | - | -
sulfate transport in via proton symport | 2 H+ [extracellular space] + Sulfate [extracellular space] <=> 2 H+ [cytosol] + Sulfate [cytosol] | several | 2.A.53.-.- | - | -
sucrose transport via PEP:Pyr PTS | Phosphoenolpyruvate [cytosol] + Sucrose [extracellular space] => Pyruvate [cytosol] + 6-Phosphosucrose [cytosol] | several | - | - | -
L-valine transport in via proton symport | H+ [extracellular space] + L-Valine [extracellular space] <=> H+ [cytosol] + L-Valine [cytosol] | several | - | - | -
cobalt (Co+2) transport out via proton antiport (periplasm) | 2 H+ [extracellular space] + Co2+ [cytosol] <=> 2 H+ [cytosol] + Co2+ [extracellular space] | several | - | - | -
copper transport out via proton antiport | H+ [extracellular space] + Cu2+ [cytosol] <=> H+ [cytosol] + Cu2+ [extracellular space] | several | - | - | -
fatty-acid-CoA ligase (octadecanoate transport via vectoral Co-A coupling) | CoA [cytosol] + ATP [cytosol] + H+ [extracellular space] + ocdca [extracellular space] => PPi [cytosol] + AMP [cytosol] + 2 H+ [cytosol] + strcoa [cytosol] | several | 6.2.1.3 | - | -
L-methionine reversible transport via proton symport | H+ [extracellular space] + L-Methionine [extracellular space] <=> H+ [cytosol] + L-Methionine [cytosol] | several | - | - | -
Glycoaldehydye reversible transport | Glycolaldehyde [extracellular space] <=> Glycolaldehyde [cytosol] | several | - | - | -
ferredoxin hydrogenase (chemiosmosis) | 4 H+ [cytosol] + 2 Reducedferredoxin [cytosol] <=> 2 H+ [extracellular space] + 2 Oxidizedferredoxin [cytosol] + H2 [cytosol] | several | 1.12.7.2 | - | -
hydrogen transport via diffusion (extracellular to periplasm) | H2 [cytosol] <=> H2 [extracellular space] | several | - | - | -
zinc transport via ABC system | ATP [cytosol] + H2O [cytosol] + Zn2+ [extracellular space] => Phosphate [cytosol] + ADP [cytosol] + H+ [cytosol] + Zn2+ [cytosol] | several | 3.A.1.15.-, 7.2.2.s | - | -
nickel transport via ABC system | ATP [cytosol] + H2O [cytosol] + Ni2+ [extracellular space] => Phosphate [cytosol] + ADP [cytosol] + H+ [cytosol] + Ni2+ [cytosol] | several | 3.6.3.24, 7.2.2.i | k141_14079_6211_3608 | -
Nickle (Ni+2) ABC transporter (periplasm) | ATP [cytosol] + H2O [cytosol] + Ni2+ [cytosol] => Phosphate [cytosol] + ADP [cytosol] + H+ [cytosol] + Ni2+ [extracellular space] | several | - | k141_14079_6211_3608 | -
Cadmium-translocating P-type ATPase | ATP [cytosol] + H2O [cytosol] + Cd2+ [cytosol] => Phosphate [cytosol] + ADP [cytosol] + H+ [cytosol] + Cd2+ [extracellular space] | several | 3.6.3.3, 3.6.3.46, 3.A.3.-.- | k141_14079_6211_3608 | -
cadmium transport in via ABC system | ATP [cytosol] + H2O [cytosol] + Cd2+ [extracellular space] => Phosphate [cytosol] + ADP [cytosol] + H+ [cytosol] + Cd2+ [cytosol] | several | - | k141_14079_6211_3608 | -

Subsystem: Transport